Cardiolipin Biosynthesis CL(11:0/i-16:0/i-17:0/i-19:0) (SMP0262728)

Organism: Mus musculus
Category: Metabolite Pathway / Metabolic

Description
Cardiolipin (CL) is an important component of the inner mitochondrial membrane where it constitutes about 20% of the total lipid composition. It is essential for the optimal function of numerous enzymes that are involved in mitochondrial energy metabolism (Wikipedia). Cardiolipin biosynthesis occurs mainly in the mitochondria, but there also exists an alternative synthesis route for CDP-diacylglycerol that takes place in the endoplasmic reticulum. This second route may supplement this pathway. All membrane-localized enzymes are coloured dark green in the image. First, dihydroxyacetone phosphate (or glycerone phosphate) from glycolysis is used by the cytosolic enzyme glycerol-3-phosphate dehydrogenase [NAD(+)] to synthesize sn-glycerol 3-phosphate. Second, the mitochondrial outer membrane enzyme glycerol-3-phosphate acyltransferase esterifies an acyl-group to the sn-1 position of sn-glycerol 3-phosphate to form 1-acyl-sn-glycerol 3-phosphate (lysophosphatidic acid or LPA). Third, the enzyme 1-acyl-sn-glycerol-3-phosphate acyltransferase converts LPA into phosphatidic acid (PA or 1,2-diacyl-sn-glycerol 3-phosphate) by esterifying an acyl-group to the sn-2 position of the glycerol backbone. PA is then transferred to the inner mitochondrial membrane to continue cardiolipin synthesis. Fourth, magnesium-dependent phosphatidate cytidylyltransferase catalyzes the conversion of PA into CDP-diacylglycerol. Fifth, CDP-diacylglycerol--glycerol-3-phosphate 3-phosphatidyltransferase synthesizes phosphatidylglycerophosphate (PGP). Sixth, phosphatidylglycerophosphatase and protein-tyrosine phosphatase dephosphorylates PGP to form phosphatidylglycerol (PG). Last, cardiolipin synthase catalyzes the synthesis of cardiolipin by transferring a phosphatidyl group from a second CDP-diacylglycerol to PG. It requires a divalent metal cation cofactor.

References
PMID 3027100, PMID 3755721, PMID 3015943, PMID 1721057, PMID 16682971, PMID 16141072